Methanobrevibacter smithii ATCC 35061 (vivarium-collective/Rebekahs_Rotation_Project): Squalene and cholesterol synthesis
Organism: Methanobrevibacter smithii ATCC 35061
5 reactions and 3 genes.

1. Hydroxymethylglutaryl CoA synthase, EC 2.3.3.10
   CoA + H+ + Hydroxymethylglutaryl-CoA <=> Acetoacetyl-CoA + Acetyl-CoA + H2O  (cytoplasm)
   Genes: peg.1551

2. Mevalonate Kinase (ATP) Cytosol
   ATP + (R)-mevalonate => (R)-5-phosphonatomevalonate(3-) + ADP + H+  (cytoplasm)
   Genes: peg.1432

3. Phosphomevalonate Kinase, Cytosol
   (R)-5-phosphonatomevalonate(3-) + ATP => (R)-5-Diphosphomevalonate + ADP  (cytoplasm)

4. Diphosphomevalonate Decarboxylase, Cytosol
   (R)-5-Diphosphomevalonate + ATP => ADP + CO2 + Isopentenyl diphosphate + phosphate  (cytoplasm)

5. Isopentenyl-Diphosphate D-Isomerase, EC 5.3.3.2
   Isopentenyl diphosphate <=> Dimethylallyl diphosphate  (cytoplasm)
   Genes: peg.1434

Genes: peg.1551, peg.1434, peg.1432